Cardiolipin Biosynthesis CL(20:5(5Z,8Z,11Z,14Z,17Z)/16:1(9Z)/22:6(4Z,7Z,10Z,13Z,16Z,19Z)/18:1(9Z)) (SMP0689563)

Organism: Rattus norvegicus
Category: Metabolite Pathway / Metabolic

Description:
Cardiolipin (CL) is an important component of the inner mitochondrial membrane where it constitutes about 20% of the total lipid composition. It is essential for the optimal function of numerous enzymes that are involved in mitochondrial energy metabolism (Wikipedia). Cardiolipin biosynthesis occurs mainly in the mitochondria, but there also exists an alternative synthesis route for CDP-diacylglycerol that takes place in the endoplasmic reticulum. This second route may supplement this pathway. All membrane-localized enzymes are coloured dark green in the image. First, dihydroxyacetone phosphate (or glycerone phosphate) from glycolysis is used by the cytosolic enzyme glycerol-3-phosphate dehydrogenase [NAD(+)] to synthesize sn-glycerol 3-phosphate. Second, the mitochondrial outer membrane enzyme glycerol-3-phosphate acyltransferase esterifies an acyl-group to the sn-1 position of sn-glycerol 3-phosphate to form 1-acyl-sn-glycerol 3-phosphate (lysophosphatidic acid or LPA). Third, the enzyme 1-acyl-sn-glycerol-3-phosphate acyltransferase converts LPA into phosphatidic acid (PA or 1,2-diacyl-sn-glycerol 3-phosphate) by esterifying an acyl-group to the sn-2 position of the glycerol backbone. PA is then transferred to the inner mitochondrial membrane to continue cardiolipin synthesis. Fourth, magnesium-dependent phosphatidate cytidylyltransferase catalyzes the conversion of PA into CDP-diacylglycerol. Fifth, CDP-diacylglycerol--glycerol-3-phosphate 3-phosphatidyltransferase synthesizes phosphatidylglycerophosphate (PGP). Sixth, phosphatidylglycerophosphatase and protein-tyrosine phosphatase dephosphorylates PGP to form phosphatidylglycerol (PG). Last, cardiolipin synthase catalyzes the synthesis of cardiolipin by transferring a phosphatidyl group from a second CDP-diacylglycerol to PG. It requires a divalent metal cation cofactor.

References:
PMID 15057822, PMID 22673903, PMID 15489334, PMID 15632090